Glycerophospholipid metabolism in an organism or community that the file does not name
Subsystem of NP_bin_11_pep (JianfengLiu1/Biohydrogen_GEMs_iMeta), a genome-scale metabolic model of an organism or community that the file does not name. It holds 4 reactions and 2 genes.
The model file names no subsystems; reactions are grouped by the subsystem or pathway that their identifiers have in BiGG, VMH, KEGG or MetaCyc, so a group may be only a fragment of its pathway.

reaction | equation | compartment | EC | gene rule | PMID
CLPNS160: Cardiolipin synthase (n-C16:0) | 2 Phosphatidylglycerol (dihexadecanoyl, n-C16:0) <=> Cardiolipin (tetrahexadecanoyl, n-C16:0) + Glycerol | cytosol | - | NP_bin_11_GM000490 | -
CLS | CDP-1,2-dihexadecanoylglycerol + Phosphatidylglycerol (dihexadecanoyl, n-C16:0) <=> Cardiolipin (tetrahexadecanoyl, n-C16:0) + CMP + H+ | cytosol | - | - | -
G3PD1ir: Glycerol 3 phosphate dehydrogenase  NAD | Dihydroxyacetone phosphate + H+ + Nicotinamide adenine dinucleotide - reduced <=> Glycerol 3-phosphate + Nicotinamide adenine dinucleotide | cytosol | 1.1.1.8, 1.1.1.94 | NP_bin_11_GM000107 | -
SO3R: Sulfite reductase | 5 H+ + 3 Nicotinamide adenine dinucleotide - reduced + Sulfite => 3 H2O + Hydrogen sulfide + 3 Nicotinamide adenine dinucleotide | cytosol | - | - | -